iSynCJ816-glu (hongzhonglu/AlphaGEM): Lipopolysaccharide Biosynthesis / Recycling
Organism: an organism or community that the file does not name
5 reactions and 5 genes.
The model file names no subsystems; reactions are grouped by the subsystem or pathway that their identifiers have in BiGG, VMH, KEGG or MetaCyc, so a group may be only a fragment of its pathway.

1. UDP-N-acetylglucosamine acyltransferase, EC 2.3.1.129
   (R)-3-Hydroxytetradecanoyl-[acyl-carrier protein] + UDP-N-acetyl-D-glucosamine ⇌ Acyl carrier protein + UDP-3-O-(3-hydroxytetradecanoyl)-N-acetylglucosamine  (cytosol)
   Genes: SGL_RS14465
   KEGG R04567; MetaNetX MNXR105028

2. UDP-3-O-acetylglucosamine deacetylase, EC 3.5.1.108
   H2O + UDP-3-O-(3-hydroxytetradecanoyl)-N-acetylglucosamine → Acetate + UDP-3-O-(3-hydroxytetradecanoyl)-D-glucosamine  (cytosol)
   Genes: lpxC [SGL_RS04100]
   Rhea 25212, 25209; KEGG R04587; MetaNetX MNXR105110

3. UDP-3-O-(3-hydroxymyristoyl)glucosamine acyltransferase, EC 2.3.1.191
   (R)-3-Hydroxytetradecanoyl-[acyl-carrier protein] + UDP-3-O-(3-hydroxytetradecanoyl)-D-glucosamine → Acyl carrier protein + H+ + UDP-2,3-bis(3-hydroxytetradecanoyl)glucosamine  (cytosol)
   Genes: lpxD [SGL_RS13060]
   KEGG R04550; MetaNetX MNXR105007

4. UDP-sugar hydrolase, EC 3.6.1.54
   H2O + UDP-2,3-bis(3-hydroxytetradecanoyl)glucosamine → 2 H+ + 2,3-Bis(3-hydroxytetradecanoyl)-beta-D-glucosaminyl 1-phosphate + UMP C9H11N2O9P  (cytosol)
   Rhea 25216, 25215; KEGG R04549; MetaNetX MNXR105170

5. Lipid A disaccaride synthase, EC 2.4.1.182
   2,3-Bis(3-hydroxytetradecanoyl)-beta-D-glucosaminyl 1-phosphate + UDP-2,3-bis(3-hydroxytetradecanoyl)glucosamine → H+ + Lipid A Disaccharide + UDP C9H11N2O12P2  (cytosol)
   Genes: lpxB [SGL_RS13445] and SGL_RS11120
   Rhea 22668, 22669; KEGG R04606; MetaNetX MNXR101119